One subsystem of Hyphomicrobium-nitrativorans (paromita98/RECONSTRUCTION-OF-GENOME-SCALE-METABOLIC-MODEL), a genome-scale metabolic model of Hyphomicrobium nitrativorans: 5 reactions and 1 gene.

1. 3-cis-Dodecenoyl-CoA delta3-cis-delta2-trans-isomerase, EC 5.3.3.8
   (3Z)-Dodecenoyl-CoA <-> H+ + (2E)-Dodecenoyl-CoA  (cytosol)
   Genes: NC_022997_1_2403845_2401908
   KEGG R04100; MetaNetX MNXR108657

2. cis,cis-3,6-Dodecadienoyl-CoA delta3-cis-delta2-trans-isomerase, EC 5.3.3.8
   cis,cis-3,6-Dodecadienoyl-CoA <-> trans,cis-Lauro-2,6-dienoyl-CoA  (cytosol)
   Genes: NC_022997_1_2403845_2401908
   KEGG R04756; MetaNetX MNXR109096

3. hexadecenoyl-coa cis-trans isomerization, EC 5.3.3.8
   Hexadecenoyl-CoA -> H+ + (2E)-Hexadecenoyl-CoA  (cytosol)
   Genes: NC_022997_1_2403845_2401908

4. Octadecenoyl-coa cis-trans isomerization, EC 5.3.3.8
   Octadecenoyl-CoA -> (2E)-Octadecenoyl-CoA  (cytosol)
   Genes: NC_022997_1_2403845_2401908

5. tetradecenoyl-coa cis-trans isomerization, EC 5.3.3.8
   Tetradecenoyl-CoA -> H+ + (2E)-Tetradecenoyl-CoA  (cytosol)
   Genes: NC_022997_1_2403845_2401908

Subsystem: oleate beta-oxidation (thioesterase-dependent, yeast)